One subsystem of bin_26_metaspades (gzampieri/coco_paper), a genome-scale metabolic model of an organism or community that the file does not name: 5 reactions and 1 gene.
The model file names no subsystems; reactions are grouped by the subsystem or pathway that their identifiers have in BiGG, VMH, KEGG or MetaCyc, so a group may be only a fragment of its pathway.

- Acetyl-CoA + Decanoyl CoA <=> 3-Oxododecanoyl-CoA + CoA in the cytosol. Acetyl CoA C acyltransferase  decanoyl CoA (EC 2.3.1.16), no gene assigned.
- Acetyl-CoA + Dodecanoyl CoA n C120CoA <=> 3-Oxotetradecanoyl-CoA + CoA in the cytosol. Acetyl CoA C acyltransferase  dodecanoyl CoA, no gene assigned.
- O2 + 2 2-Methylbutanoyl-CoA => 2 H2O + 2 Trans-2-Methylbut-2-enoyl-CoA in the cytosol. Acyl CoA dehydrogenase  2 methylbutnoyl CoA (EC 1.3.99.2), encoded by bin_26_metaspades__5_108.
- NAD+ + Decanoyl CoA <=> Trans-Dec-2-enoyl-CoA + H+ + NADH in the cytosol. Acyl CoA dehydrogenase  decanoyl CoA (EC 1.1.1, 1.3.99.3), encoded by bin_26_metaspades__5_108.
- NAD+ + Dodecanoyl CoA n C120CoA <=> H+ + NADH + Trans Dodec 2 enoyl CoA in the cytosol. Acyl CoA dehydrogenase  dodecanoyl CoA, encoded by bin_26_metaspades__5_108.

Subsystem: Lipids